One subsystem of BiGGr 562_58147, a genome-scale metabolic model of Escherichia coli (genome 562.58147): 9 reactions and 13 genes.
The model file names no subsystems; reactions are grouped by the subsystem or pathway that their identifiers have in BiGG, VMH, KEGG or MetaCyc, so a group may be only a fragment of its pathway.

- L-alanine <=> D-alanine in the cytosol. alanine racemase (EC 5.1.1.1), encoded by GMEPEEMA_02634 or GMEPEEMA_04289. Rhea 20249.
- Flavin adenine dinucleotide oxidized + D-alanine + water => FADH2(2-) + ammonium + pyruvate in the cytosol. D-Amino acid dehydrogenase, encoded by GMEPEEMA_02635.
- 2-oxoglutarate(2-) + L-alanine <=> L-glutamate(1-) + pyruvate in the cytosol. L-alanine transaminase (EC 2.6.1.2), encoded by GMEPEEMA_01574 or GMEPEEMA_01443. Rhea 19453.
- 2-oxoglutarate(2-) + L-aspartate(1-) <=> L-glutamate(1-) + oxaloacetate(2-) in the cytosol. aspartate transaminase (EC 2.6.1.1), encoded by GMEPEEMA_02926 or GMEPEEMA_04288. Rhea 21824.
- L-asparagine + water => L-aspartate(1-) + ammonium in the periplasm. L-asparaginase (EC 3.5.1.1, 3.5.1.38, 3.5.5.4), encoded by GMEPEEMA_00882. Rhea 21016.
- L-aspartate(1-) => fumarate(2-) + ammonium in the cytosol. L-aspartase (EC 4.3.1.1), encoded by GMEPEEMA_04191. Rhea 16601.
- L-asparagine + water => L-aspartate(1-) + ammonium in the cytosol. L-asparaginase (EC 3.5.1.1, 3.5.1.38, 3.5.5.4), encoded by GMEPEEMA_02104 or GMEPEEMA_03027. Rhea 21016.
- L-aspartate(1-) + ATP(4-) + ammonium => adenosine 5'-monophosphate(2-) + L-asparagine + hydron + diphosphate(3-) in the cytosol. asparagine synthetase (EC 6.3.1.1, 6.3.5.4), encoded by GMEPEEMA_04625 or GMEPEEMA_03185. Rhea 11372.
- L-aspartate(1-) + ATP(4-) + L-glutamine + water => adenosine 5'-monophosphate(2-) + L-asparagine + L-glutamate(1-) + hydron + diphosphate(3-) in the cytosol. asparagine synthase (glutamine-hydrolysing) (EC 6.3.5.4), encoded by GMEPEEMA_03185. Rhea 12228.

Genes: GMEPEEMA_02634, GMEPEEMA_04289, GMEPEEMA_01574, GMEPEEMA_01443, GMEPEEMA_02926, GMEPEEMA_04288, GMEPEEMA_04191, GMEPEEMA_02104, GMEPEEMA_03027, GMEPEEMA_04625, GMEPEEMA_03185, GMEPEEMA_00882, GMEPEEMA_02635

Subsystem: Alanine and Aspartate Metabolism